Alternate Carbon Metabolism in an organism or community that the file does not name
Subsystem of SRR9220375.asm1 (Gibbons-Lab/2021_microbiome_course_data), a genome-scale metabolic model of an organism or community that the file does not name. It holds 217 reactions and 292 genes.
The model file names no subsystems; reactions are grouped by the subsystem or pathway that their identifiers have in BiGG, VMH, KEGG or MetaCyc, so a group may be only a fragment of its pathway.

reaction | equation | compartment | EC | gene rule | PMID
S-Propane-1,2-diol facilitated transport | (S)-Propane-1,2-diol [extracellular space] <=> (S)-Propane-1,2-diol [cytosol] | several | - | k141_685_72 | -
Lacaldehyde reductase (S-propane-1,2-diol forming) | H+ + L-Lactaldehyde + NADH <=> (S)-Propane-1,2-diol + NAD+ | cytosol | 1.1.1.77 | k141_1320_137 or k141_695_178 | -
1,3-propanediol dehydrogenase | 3-Hydroxypropanal + H+ + NADPH <=> 1,3-Propanediol + NADP+ | cytosol | - | k141_972_9 | -
2-dehydro-D-gluconate reductase (NADH) | 2-Dehydro-D-gluconate + H+ + NADH => D-Gluconate + NAD+ | cytosol | - | k141_203_16 | -
5-keto-D-gluconate 5-reductase | D-Gluconate + NAD+ <=> 5-Dehydro-D-gluconate + H+ + NADH | cytosol | - | k141_1334_15 or k141_695_108 | -
5-dehydro-D-gluconate reductase | 5-Dehydro-D-gluconate + H+ + NADPH => D-Gluconate + NADP+ | cytosol | 1.1.1.69 | k141_1334_15 | -
Gluconokinase | ATP + D-Gluconate => 6-Phospho-D-gluconate + ADP + H+ | cytosol | 2.7.1.12 | k141_1334_17 or k141_229_87 or k141_695_206 | -
Phosphogluconate phosphatase | 6-Phospho-D-gluconate + H2O => D-Gluconate + Phosphate | cytosol | - | k141_203_183 or k141_695_286 | -
L-idonate 5-dehydrogenase | 5-Dehydro-D-gluconate + H+ + NADH <=> L-Idonate + NAD+ | cytosol | 1.1.1.264, 1.1.1.366 | k141_1334_16 | -
L-indonate 5-dehydrogenase (NADP) | 5-Dehydro-D-gluconate + H+ + NADPH => L-Idonate + NADP+ | cytosol | 1.1.1.264 | k141_1334_16 | -
2-dehydro-D-gluconate reductase (NADPH) | 2-Dehydro-D-gluconate + H+ + NADPH => D-Gluconate + NADP+ | cytosol | 1.1.1.215 | k141_203_16 | -
2hh24dd hydratase | 2-Hydroxyhepta-2-4-dienedioate + H2O => 2,4-Dihydroxyhept-2-enedioate | cytosol | - | k141_1320_143 | -
2,4-dihydroxyhept-2-ene-1,7-dioic acid aldolase | 2,4-Dihydroxyhept-2-enedioate => Pyruvate + Succinic semialdehyde | cytosol | 4.1.2.52 | k141_550_13 | -
2-dehydro-3-deoxy-D-arabinonate Aldolase | 2-dehydro-3-deoxy-D-arabinonate <=> Glycolaldehyde + Pyruvate | cytosol | - | k141_1592_258 | -
2-dehydro-3-deoxy-6-phosphogalactonate aldolase | 2-Dehydro-3-deoxy-D-galactonate 6-phosphate <=> Glyceraldehyde 3-phosphate + Pyruvate | cytosol | 4.1.2.21, 4.1.2.55 | k141_203_162 | -
Glyceraldehyde-3-phosphate phosphatase | Glyceraldehyde 3-phosphate + H2O => D-Glyceraldehyde + Phosphate | cytosol | - | k141_1206_230 | -
Alcohol dehydrogenase (glycerol) | D-Glyceraldehyde + H+ + NADH <=> Glycerol + NAD+ | cytosol | 1.1.1.21, 1.1.1.72 | k141_1320_137 or k141_203_51 or k141_203_53 or k141_368_191 or k141_550_275 or k141_957_9 or k141_972_245 or (k141_1359_1 and k141_972_9) | -
Glycerol dehydrogenase | Glycerol + NAD+ => Dihydroxyacetone + H+ + NADH | cytosol | 1.1.1.6 | k141_1592_329 or k141_685_92 | -
Dihydroxyacetone phosphotransferase | Dihydroxyacetone + Phosphoenolpyruvate => Dihydroxyacetone phosphate + Pyruvate | cytosol | 2.7.1.121 | (k141_368_266 and k141_368_267) or (k141_368_266 and k141_368_267 and k141_550_169) or (k141_368_266 and k141_368_267 and k141_368_268 and k141_550_168 and k141_550_169) | -
Alkaline phosphatase | Dihydroxyacetone phosphate + H2O => Dihydroxyacetone + Phosphate | cytosol | 3.1.3.1, 3.1.3.2 | k141_1320_120 or k141_494_1 or k141_629_5 or k141_695_286 | -
L-fuculose 1-phosphate aldolase | L-Fuculose 1-phosphate <=> Dihydroxyacetone phosphate + L-Lactaldehyde | cytosol | 4.1.2.17 | k141_1073_57 or k141_695_177 or k141_695_239 | -
Glycerol-3-phosphate dehydrogenase (NADP) | Glycerol 3-phosphate + NADP+ <=> Dihydroxyacetone phosphate + H+ + NADPH | cytosol | 1.1.1.94 | k141_203_71 | -
Rhamnulose-1-phosphate aldolase | L-Rhamnulose 1-phosphate <=> Dihydroxyacetone phosphate + L-Lactaldehyde | cytosol | 4.1.2.19 | k141_1204_2 or k141_685_47 or k141_685_49 | -
Tagatose-bisphosphate aldolase | D-Tagatose 1,6-biphosphate <=> Dihydroxyacetone phosphate + Glyceraldehyde 3-phosphate | cytosol | 4.1.2.40 | k141_972_144 or (k141_770_139 and k141_770_140) or (k141_770_140 and k141_972_253) or (k141_972_137 and k141_972_144) or (k141_972_137 and k141_972_253) | -
Lactaldehyde dehydrogenase | H2O + L-Lactaldehyde + NAD+ => 2 H+ + L-Lactate + NADH | cytosol | 1.2.1.22 | k141_1320_173 or k141_203_51 or k141_550_196 or k141_957_58 | -
Lacaldehyde reductase (S-propane-1,2-diol forming) | H+ + L-Lactaldehyde + NADPH => (S)-Propane-1,2-diol + NADP+ | cytosol | - | k141_1320_161 | -
Methylisocitrate lyase | Methylisocitrate <=> Pyruvate + Succinate | cytosol | 4.1.3.30 | k141_1320_157 or k141_925_140 | -
3-oxoacid CoA-transferase (Succinyl-CoA: 3-methylbutanoate) | 3-Methylbutanoic acid + Succinyl-CoA <=> Isovaleryl-CoA + Succinate | cytosol | - | k141_1284_4 | -
3-Methylbutanoyl-CoA:(acceptor) 2,3-oxidoreductase | FAD + Isovaleryl-CoA <=> 3-Methylbut-2-enoyl-CoA + FADH2 | cytosol | 1.3.8.4, 1.3.8.7, 1.3.99.10 | k141_1531_73 or k141_1580_2 | -
Propanoyl-CoA: succinate CoA-transferase | Propanoyl-CoA + Succinate => Propionate (n-C3:0) + Succinyl-CoA | cytosol | 2.8.3.1 | k141_1284_4 | -
Acetate-CoA ligase (ADP-forming) | ATP + CoA + Propionate (n-C3:0) => ADP + Phosphate + Propanoyl-CoA | cytosol | 6.2.1.13 | k141_1320_154 or k141_925_65 | -
2-methylcitrate synthase | H2O + Oxaloacetate + Propanoyl-CoA => 2-Methylcitrate + CoA + H+ | cytosol | 2.3.3.5 | k141_1320_156 | -
2-methylcitrate dehydratase | 2-Methylcitrate => Cis-2-Methylaconitate + H2O | cytosol | 4.2.1.79 | k141_1320_155 | -
2-methylisocitrate dehydratase | Cis-2-Methylaconitate + H2O <=> Methylisocitrate | cytosol | 4.2.1.99 | k141_1531_156 or k141_1592_172 or k141_368_80 | -
Propanoyl-CoA:NADP+ 2-oxidoreductase | NADP+ + Propanoyl-CoA <=> H+ + NADPH + Propenoyl-CoA | cytosol | 1.3.1.-, 1.3.1.84 | k141_972_245 | -
Phosphate acetyltransferase | Phosphate + Propanoyl-CoA => CoA + Propanoyl phosphate | cytosol | 2.3.1.222, 2.3.1.8 | k141_35_2 or k141_550_204 or k141_550_63 | -
Propionate kinase | ADP + Propanoyl phosphate <=> ATP + Propionate (n-C3:0) | cytosol | 2.7.2.15 | k141_35_1 or k141_550_62 or k141_606_34 or k141_972_124 | -
Methylmalonyl-CoA mutase | Succinyl-CoA => (S)-Methylmalonyl-CoA | cytosol | - | k141_1131_1 | -
Methylmalonyl-CoA decarboxylase | H+ + (S)-Methylmalonyl-CoA => CO2 + Propanoyl-CoA | cytosol | 4.1.1.41, 4.1.1.9 | k141_889_3 | -
Methylmalonyl-CoA epimerase | (R)-Methylmalonyl-CoA <=> (S)-Methylmalonyl-CoA | cytosol | 5.1.99.1 | k141_889_2 | -
Methylmalonyl-CoA mutase | Succinyl-CoA => (R)-Methylmalonyl-CoA | cytosol | 5.4.99.2 | k141_1131_1 or k141_695_53 or (k141_1131_1 and k141_1294_4) | -
Glycerol kinase | ATP + Glycerol => ADP + Glycerol 3-phosphate + H+ | cytosol | 2.7.1.30 | k141_1592_352 or k141_685_71 or k141_695_206 or k141_826_3 | -
Glycerol-3-phosphatase | Glycerol 3-phosphate + H2O => Glycerol + Phosphate | cytosol | 3.1.3.2, 3.1.3.21 | k141_1592_122 or k141_1592_267 or k141_550_58 | -
3-hydroxycinnamate hydroxylase | 3-hydroxycinnamic acid + H+ + NADH + O2 => 2,3-dihydroxicinnamic acid + H2O + NAD+ | cytosol | 1.14.13.127 | k141_1320_146 | -
2,3-dihydroxycinnamate 1,2-dioxygenase | 2,3-dihydroxicinnamic acid + O2 => H+ + 2-hydroxy-6-ketononatrienedioate | cytosol | 1.13.11.16 | k141_1320_145 | -
2-hydroxy-6-ketononotrienedioate hydrolase | H2O + 2-hydroxy-6-ketononatrienedioate => Fumarate + H+ + 2-Oxopent-4-enoate | cytosol | 3.7.1.14 | k141_1320_144 | -
2-oxopent-4-enoate hydratase | H2O + 2-Oxopent-4-enoate => 4-Hydroxy-2-oxopentanoate | cytosol | 4.2.1.80 | k141_1320_143 | -
4-hydroxy-2-oxopentanoate aldolase | 4-Hydroxy-2-oxopentanoate => Acetaldehyde + Pyruvate | cytosol | 4.1.2.n4, 4.1.3.39 | k141_1320_141 | -
Aldehyde dehydrogenase (acetaldehyde, NAD) | Acetaldehyde + H2O + NAD+ => Acetate + 2 H+ + NADH | cytosol | 1.2.1.3, 1.2.1.5 | k141_1206_23 or k141_1206_248 or k141_1320_173 or k141_203_51 or k141_550_196 or k141_695_316 or k141_957_58 | -
Aldehyde dehydrogenase (acetaldehyde, NADP) | Acetaldehyde + H2O + NADP+ => Acetate + 2 H+ + NADPH | cytosol | 1.2.1.-, 1.2.1.4, 1.2.1.5 | k141_1206_248 or k141_1320_173 or k141_1320_7 or k141_1334_18 or k141_203_51 or k141_550_196 or k141_972_3 or k141_972_9 | -
3-(3-hydroxy-phenyl)propionate hydroxylase | 3-(3-hydroxy-phenyl)propionate + H+ + NADH + O2 => 3-(2,3-Dihydroxyphenyl)propanoate + H2O + NAD+ | cytosol | 1.14.13.127 | k141_1320_146 | -
2,3-dihydroxypheylpropionate 1,2-dioxygenase | 3-(2,3-Dihydroxyphenyl)propanoate + O2 => H+ + 2-Hydroxy-6-oxonona-2,4-diene-1,9-dioate | cytosol | 1.13.11.16 | k141_1320_145 | -
2-hydroxy-6-ketonona-2,4-dienedioic acid hydrolase | H2O + 2-Hydroxy-6-oxonona-2,4-diene-1,9-dioate => H+ + 2-Oxopent-4-enoate + Succinate | cytosol | 3.7.1.14 | k141_1320_144 | -
Alpha-amylase | 1,4-alpha-D-glucan => Maltohexaose | cytosol | - | k141_606_120 | -
Amylomaltase (maltohexaose) | Maltose + Maltohexaose => D-Glucose + Maltoheptaose | cytosol | 2.4.1.25 | k141_229_109 | -
Xylose isomerase | D-Glucose <=> D-Fructose | cytosol | 5.3.1.5 | k141_203_28 | -
Hexokinase (D-fructose:ATP) | ATP + D-Fructose => ADP + D-Fructose 6-phosphate + H+ | cytosol | 2.7.1.1, 2.7.1.4 | k141_105_10 or k141_1320_109 or k141_1427_3 or k141_31_3 or k141_598_3 or k141_695_205 or k141_770_74 or k141_997_1 | -
Allulose 6-phosphate epimerase | Allulose 6-phosphate <=> D-Fructose 6-phosphate | cytosol | 5.1.3.- | k141_925_42 | -
D-fructose 6-phosphate phosphatase | D-Fructose 6-phosphate + H2O => D-Fructose + Phosphate | cytosol | - | k141_1374_60 or k141_1592_122 or k141_203_166 or k141_550_58 or k141_695_286 | -
Mannitol-1-phosphate 5-dehydrogenase | D-Mannitol 1-phosphate + NAD+ <=> D-Fructose 6-phosphate + H+ + NADH | cytosol | 1.1.1.17 | k141_203_60 | -
Mannose-6-phosphate isomerase | D-Mannose 6-phosphate <=> D-Fructose 6-phosphate | cytosol | 5.3.1.8 | k141_1206_75 or k141_580_3 or k141_770_179 | -
Sorbitol-6-phosphate dehydrogenase | NAD+ + D-Sorbitol 6-phosphate <=> D-Fructose 6-phosphate + H+ + NADH | cytosol | 1.1.1.140 | k141_695_275 | -
Maltodextrin glucosidase (maltoheptaose) | H2O + Maltoheptaose => D-Glucose + Maltohexaose | cytosol | 3.2.1.20 | k141_1073_14 or k141_1320_101 or k141_813_1 | -
Maltodextrin glucosidase (maltohexaose) | H2O + Maltohexaose => D-Glucose + Maltopentaose | cytosol | 3.2.1.20 | k141_1073_14 or k141_1320_101 or k141_813_1 | -
Amylomaltase (maltopentaose) | Maltose + Maltopentaose => D-Glucose + Maltohexaose | cytosol | 2.4.1.25 | k141_229_109 | -
Maltodextrin phosphorylase (maltohexaose) | Maltohexaose + Phosphate <=> D-Glucose 1-phosphate + Maltopentaose | cytosol | 2.4.1.1 | k141_229_108 | -
Maltodextrin phosphorylase (maltopentaose) | Maltopentaose + Phosphate <=> D-Glucose 1-phosphate + Maltotetraose | cytosol | 2.4.1.1 | k141_229_108 | -
Maltodextrin phosphorylase (maltoheptaose) | Maltoheptaose + Phosphate <=> D-Glucose 1-phosphate + Maltohexaose | cytosol | 2.4.1.1 | k141_229_108 | -
Phosphoglucomutase | D-Glucose 1-phosphate <=> D-Glucose 6-phosphate | cytosol | 5.4.2.2, 5.4.2.5, 5.4.2.8 | k141_1472_5 or k141_1592_245 or k141_203_183 or k141_203_75 or k141_338_4 or k141_368_41 or k141_538_1 or k141_695_286 or k141_770_180 or k141_972_177 | -
Fructoselysine phosphate deglycase | Fructoselysine Phosphate + H2O <=> D-Glucose 6-phosphate + L-Lysine | cytosol | - | - | -
Alpha,alpha-trehalose-phosphate synthase (UDP-forming) | D-Glucose 6-phosphate + UDPglucose => H+ + Alpha,alpha'-Trehalose 6-phosphate + UDP | cytosol | 2.4.1.15 | k141_606_33 or (k141_329_1 and k141_606_33) | -
Trehalose-6-phosphate hydrolase | H2O + Alpha,alpha'-Trehalose 6-phosphate => D-Glucose 6-phosphate + D-Glucose | cytosol | 3.2.1.122, 3.2.1.93 | k141_1073_14 | -
Trehalose-phosphatase | H2O + Alpha,alpha'-Trehalose 6-phosphate => Phosphate + Trehalose | cytosol | 3.1.3.12 | k141_368_42 or k141_606_34 or k141_972_124 or (k141_329_1 and k141_606_33) | -
Maltose trehalose isomerase | Trehalose <=> Maltose | cytosol | 5.4.99.16 | k141_1073_14 or k141_1327_1 | -
Amylomaltase (maltotriose) | Maltose + Maltotriose => D-Glucose + Maltotetraose | cytosol | 2.4.1.25 | k141_229_109 | -
Amylomaltase (maltotetraose) | Maltose + Maltotetraose => D-Glucose + Maltopentaose | cytosol | 2.4.1.25 | k141_229_109 | -
Maltodextrin glucosidase (maltopentaose) | H2O + Maltopentaose => D-Glucose + Maltotetraose | cytosol | 3.2.1.20, 3.2.1.74 | k141_1073_14 or k141_1320_101 or k141_813_1 | -
Maltodextrin glucosidase (maltotetraose) | H2O + Maltotetraose => D-Glucose + Maltotriose | cytosol | - | k141_1073_14 or k141_1320_101 or k141_813_1 | -
Maltodextrin glucosidase (maltotriose) | H2O + Maltotriose => D-Glucose + Maltose | cytosol | 3.2.1.20 | k141_1073_14 or k141_1320_101 or k141_813_1 | -
Alpha,alpha-trehalase | H2O + Trehalose => 2 D-Glucose | cytosol | 3.2.1.28 | k141_105_3 or k141_368_269 | -
TREP | Phosphate + Trehalose => D-Glucose 1-phosphate + D-Glucose | cytosol | - | k141_368_42 | -
UDPglucose--hexose-1-phosphate uridylyltransferase | Alpha-D-Galactose 1-phosphate + UDPglucose <=> D-Glucose 1-phosphate + UDPgalactose | cytosol | 2.7.7.12 | k141_1592_185 | -
UDPglucose 4-epimerase | UDPglucose <=> UDPgalactose | cytosol | 5.1.3.2 | k141_1372_1 or k141_1432_1 or k141_1511_2 or k141_1592_184 or k141_510_4 or k141_770_187 | -
Alpha-amylase (periplasm) | 1,4-alpha-D-glucan => Maltohexaose | periplasm | - | k141_203_34 | -
Arbutin 6-phosphate glucohydrolase | Arbutin 6-phosphate + H2O => D-Glucose 6-phosphate + Hydroquinone | cytosol | 3.2.1.86 | k141_1206_236 or k141_203_189 or k141_695_68 or (k141_1206_236 and k141_695_68) | -
N-acetylmuramate 6-phosphate hydrolase | N-acetylmuramate 6-phosphate + H2O => N-Acetyl-D-glucosamine 6-phosphate + D-Lactate | cytosol | 4.2.1.126 | k141_550_179 | -
N-acetylglucosamine-6-phosphate deacetylase | N-Acetyl-D-glucosamine 6-phosphate + H2O => Acetate + D-Glucosamine 6-phosphate | cytosol | 3.5.1.25 | k141_1592_265 or k141_44_2 or k141_972_142 | -
Glucosamine-6-phosphate deaminase | D-Glucosamine 6-phosphate + H2O => D-Fructose 6-phosphate + Ammonium | cytosol | 3.5.99.6 | k141_1008_4 or k141_1592_264 | -
N-acetylmannosamine 6-phosphate epimerase | N-Acetyl-D-mannosamine 6-phosphate <=> N-Acetyl-D-glucosamine 6-phosphate | cytosol | 5.1.3.9 | k141_1334_36 or k141_972_217 | -
N-Acetylneuraminate lyase | N-Acetylneuraminate => N-Acetyl-D-mannosamine + Pyruvate | cytosol | 4.1.3.3 | k141_734_4 or k141_817_5 or k141_972_219 | -
N-acetyl-D-mannosamine kinase | N-Acetyl-D-mannosamine + ATP => N-Acetyl-D-mannosamine 6-phosphate + ADP + H+ | cytosol | 2.7.1.60 | k141_972_216 | -
Adenosine hydrolase | Adenosine + H2O => Adenine + D-Ribose | cytosol | 3.2.2.1, 3.2.2.7, 3.2.2.8 | k141_1531_62 or k141_1592_282 or k141_770_73 | -
Ribokinase | ATP + D-Ribose => ADP + H+ + Alpha-D-Ribose 5-phosphate | cytosol | 2.7.1.15 | k141_1334_46 or k141_203_220 or k141_685_19 or k141_695_205 or k141_997_1 | -
Phosphopentomutase | Alpha-D-Ribose 1-phosphate <=> Alpha-D-Ribose 5-phosphate | cytosol | 5.4.2.2, 5.4.2.7 | k141_1472_5 or k141_1531_15 or k141_229_147 or k141_338_4 or k141_538_1 or k141_770_180 or k141_972_177 | -
Ribose 5-phosphate phosphatase | H2O + Alpha-D-Ribose 5-phosphate => Phosphate + D-Ribose | cytosol | - | k141_1592_122 or k141_1592_267 or k141_203_166 or k141_550_58 or k141_695_286 | -
Alcohol dehydrogenase (butanol) | Butanol + NAD+ <=> Butanal + H+ + NADH | cytosol | 1.1.1.- | k141_203_53 or k141_368_191 | -
Aldehyde dehydrogenase (butanal, NAD) | Butanal + H2O + NAD+ => Butyrate (n-C4:0) + 2 H+ + NADH | cytosol | - | k141_1320_173 | -
Acetyl-CoA:butyrate-CoA transferase | Acetyl-CoA + Butyrate (n-C4:0) => Acetate + Butanoyl-CoA | cytosol | 2.8.3.8 | k141_770_10 and k141_770_11 | -
Aldehyde dehydrogenase (phenylacetaldehyde, NAD) | H2O + NAD+ + Phenylacetaldehyde <=> 2 H+ + NADH + Phenylacetic acid | cytosol | 1.2.1.39, 1.2.1.5 | k141_1320_173 or k141_203_51 or k141_550_196 or k141_957_34 | -
Phenylacetate-CoA ligase | ATP + CoA + Phenylacetic acid => AMP + Phenylacetyl-CoA + Diphosphate | cytosol | 6.2.1.30 | k141_559_5 or k141_915_2 | -
Ring 1,2-phenylacetyl-CoA epoxidase (NADPH) | H+ + NADPH + O2 + Phenylacetyl-CoA => H2O + NADP+ + Ring 1,2-epoxyphenylacetyl-CoA | cytosol | - | k141_1592_71 | -
Ring 1,2-epoxyphenylacetyl-CoA isomerase (oxepin-CoA forming) | Ring 1,2-epoxyphenylacetyl-CoA <=> 2-oxepin-2(3H)-ylideneacetyl-CoA | cytosol | - | k141_550_31 | -
Oxepin-CoA hydrolase/ 3-oxo-5,6-dehydrosuberyl-CoA semialdehyde dehydrogenase (NADP+) | 2-oxepin-2(3H)-ylideneacetyl-CoA + 2 H2O + NADP+ => 3-oxo-5,6-dehydrosuberyl-CoA + 2 H+ + NADPH | cytosol | - | - | -
3-oxo-5,6-dehydrosuberyl-CoA thiolase | 3-oxo-5,6-dehydrosuberyl-CoA + CoA => 2,3-dehydroadipyl-CoA + Acetyl-CoA | cytosol | 2.3.1.223 | k141_1374_96 or (k141_1374_96 and k141_550_31) | -
2,3-dehydroadipyl-CoA hydratase | 2,3-dehydroadipyl-CoA + H2O <=> (3S)-3-Hydroxyadipyl-CoA | cytosol | 4.2.1.17 | k141_1374_97 or k141_1531_70 or k141_550_105 | -
3-hydroxyadipyl-CoA dehydrogenase (NAD+) | (3S)-3-Hydroxyadipyl-CoA + NAD+ <=> H+ + NADH + 3-Oxoadipyl-CoA | cytosol | 1.1.1.157, 1.1.1.35 | - | -
Acetyl-CoA:acetoacetyl-CoA transferase | Acetoacetate + Acetyl-CoA => Acetoacetyl-CoA + Acetate | cytosol | 2.8.3.8, 2.8.3.9 | k141_1206_156 or (k141_770_10 and k141_770_11) | -
Acetyl-CoA:hexanoate-CoA transferase | Acetyl-CoA + Hexanoate (n-C6:0) => Acetate + Hexanoyl-CoA (n-C6:0CoA) | cytosol | 2.8.3.8 | k141_770_10 and k141_770_11 | -
Phenylacetyl-CoA thioesterase | H2O + Phenylacetyl-CoA => CoA + H+ + Phenylacetic acid | cytosol | - | - | -
Aldehyde dehydrogenase (propanal, NADP) | H2O + NADP+ + Propanal => 2 H+ + NADPH + Propionate (n-C3:0) | cytosol | - | k141_1334_18 or k141_203_51 or k141_972_9 | -
Allose kinase | D-Allose + ATP => ADP + D-Allose 6-phosphate + H+ | cytosol | 2.7.1.55 | k141_925_43 | -
Allose 6-phosphate isomerase | D-Allose 6-phosphate <=> Allulose 6-phosphate | cytosol | 5.3.1.6 | k141_925_37 | -
Allantoate amidohydrolase | Allantoate + 2 H2O + 2 H+ => CO2 + 2 Ammonium + (-)-Ureidoglycolate | cytosol | 3.5.3.9 | k141_452_13 or k141_452_14 | -
Altronate hydrolase | D-Altronate => 2-Dehydro-3-deoxy-D-gluconate + H2O | cytosol | 4.2.1.7 | k141_972_103 | -
2-dehydro-3-deoxygluconokinase | 2-Dehydro-3-deoxy-D-gluconate + ATP => 2-Dehydro-3-deoxy-D-gluconate 6-phosphate + ADP + H+ | cytosol | 2.7.1.178, 2.7.1.45 | k141_105_10 or k141_49_3 or k141_770_135 | -
L-fucose isomerase | D Arabinose <=> D-Ribulose | cytosol | 5.3.1.3 | k141_695_175 | -
L-arabinose isomerase | L-Arabinose <=> L-Ribulose | cytosol | 5.3.1.4, 5.3.1.5 | k141_1531_96 | -
L-ribulokinase (L-ribulose) | ATP + L-Ribulose => ADP + H+ + L-Ribulose 5-phosphate | cytosol | 2.7.1.16 | k141_1531_97 or k141_983_2 | -
L-ribulose-phosphate 4-epimerase | L-Ribulose 5-phosphate <=> D-Xylulose 5-phosphate | cytosol | 5.1.3.4 | k141_1073_57 or k141_1531_95 or k141_203_47 or k141_229_141 | -
L-ascorbate 6-phosphate lactonase | L-ascorbate-6-phosphate + H2O => 3-keto-L-gulonate-6-phosphate + H+ | cytosol | 3.1.1.- | k141_1073_63 | -
3-keto-L-gulonate 6-phosphate decarboxylase | 3-keto-L-gulonate-6-phosphate + H+ => CO2 + L-Xylulose 5-phosphate | cytosol | 4.1.1.85 | k141_1073_59 or k141_203_45 | -
L-xylulose 5-phosphate 3-epimerase | L-Xylulose 5-phosphate => L-Ribulose 5-phosphate | cytosol | 5.-.-.-, 5.1.3.22 | k141_1073_58 or k141_203_46 | -
6-phospho-beta-glucosidase | 6-Phospho-beta-D-glucosyl-(1,4)-D-glucose + H2O => D-Glucose 6-phosphate + D-Glucose | cytosol | - | k141_1206_236 or k141_203_189 or k141_695_68 | -
3,5-cyclic-nucleotide phosphodiesterase | Cyclic diguanosine monophosphate + H2O => 5-Phosphoguanylyl(3->5)guanosine + H+ | cytosol | - | k141_105_13 or k141_105_9 or k141_1320_170 or k141_217_2 or k141_368_70 or k141_550_234 or k141_770_12 or k141_89_1 or k141_957_4 | -
Cinnamate dioxygenase | Trans-Cinnamate + H+ + NADH + O2 => Cis-3-(3-carboxyethenyl)-3,5-cyclohexadiene-1,2-diol + NAD+ | cytosol | 1.14.12.19 | - | -
2,3-dihydroxycinnamate dehydrogenase | Cis-3-(3-carboxyethenyl)-3,5-cyclohexadiene-1,2-diol + NAD+ => 2,3-dihydroxicinnamic acid + H+ + NADH | cytosol | 1.3.1.87 | k141_925_128 | -
Cytidine hydrolase | Cytidine + H2O => Cytosine + D-Ribose | cytosol | 3.2.2.3, 3.2.2.8 | k141_1531_62 or k141_1592_282 or k141_770_73 | -
2,3-diaminopropionate amonnia lyase | 2,3-diaminopropionate + H2O + H+ => 2 Ammonium + Pyruvate | cytosol | 4.3.1.15 | k141_695_98 | -
Diacetylchitobiose-6-phosphate hydrolase | Diacetylchitobiose-6-phosphate + H2O => N-Acetyl-D-glucosamine 6-phosphate + N-Acetyl-D-glucosamine | cytosol | - | k141_1206_236 | -
2,5-diketo-D-gluconate reductase | 2,5-diketo-D-gluconate + H+ + NADPH => 2-Dehydro-L-gulonate + NADP+ | cytosol | - | k141_1320_297 or k141_972_10 | -
2-Dehydro-L-gulonate reductase to gluconate (NADH) | 2-Dehydro-L-gulonate + H+ + NADH => D-Gluconate + NAD+ | cytosol | - | k141_203_16 | -
2-Dehydro-L-gulonate reductase to gluconate (NADPH) | 2-Dehydro-L-gulonate + H+ + NADPH => D-Gluconate + NADP+ | cytosol | - | k141_203_16 | -
2-dehydro-L-gulonate reductase (NADH) | 2-Dehydro-L-gulonate + H+ + NADH => L-Idonate + NAD+ | cytosol | - | k141_203_16 | -
2-dehydro-L-gulonate reductase (NADPH) | 2-Dehydro-L-gulonate + H+ + NADPH => L-Idonate + NADP+ | cytosol | - | k141_203_16 | -
2,5-diketo-D-gluconate reductase (NADH) | 2,5-diketo-D-gluconate + H+ + NADH => 5-Dehydro-D-gluconate + NAD+ | cytosol | - | k141_203_16 | -
2,5-diketo-D-gluconate reductase (NADPH) | 2,5-diketo-D-gluconate + H+ + NADPH => 5-Dehydro-D-gluconate + NADP+ | cytosol | 1.1.1.215 | k141_203_16 | -
Deoxyribokinase | ATP + Deoxyribose => 2-Deoxy-D-ribose 5-phosphate + ADP + H+ | cytosol | 2.7.1.15 | k141_1334_46 or k141_997_1 | -
Deoxyribose-phosphate aldolase | 2-Deoxy-D-ribose 5-phosphate => Acetaldehyde + Glyceraldehyde 3-phosphate | cytosol | 4.1.2.4 | k141_1531_13 or k141_767_3 | -
Phosphopentomutase 2 (deoxyribose) | 2-Deoxy-D-ribose 1-phosphate <=> 2-Deoxy-D-ribose 5-phosphate | cytosol | 5.4.2.7 | k141_1531_15 | -
D(-)-tartrate dehydratase | D-tartrate => H2O + Oxaloacetate | cytosol | 4.2.1.81 | k141_1206_74 or k141_695_216 or k141_925_7 | -
D-xylonate dehydratase | D-Xylonate <=> 2-dehydro-3-deoxy-D-arabinonate + H2O | cytosol | - | k141_321_5 | -
D-fructose 1-phosphate phosphatase | D-Fructose 1-phosphate + H2O => D-Fructose + Phosphate | cytosol | - | k141_1592_122 or k141_203_166 or k141_550_58 or k141_695_286 | -
L-fucose isomerase | L-Fucose <=> L-fuculose | cytosol | 5.3.1.3 | k141_695_175 | -
L-fuculokinase | ATP + L-fuculose => ADP + L-Fuculose 1-phosphate + H+ | cytosol | 2.7.1.51 | k141_695_174 | -
Beta-fructofuranosidase | H2O + Sucrose 6-phosphate => D-Fructose + D-Glucose 6-phosphate | cytosol | 3.2.1.26 | k141_695_202 | -
Fructose-1-phosphate kinase | ATP + D-Fructose 1-phosphate => ADP + D-Fructose 1,6-bisphosphate + H+ | cytosol | 2.7.1.56 | k141_770_66 or k141_997_1 | -
Fructoselysine Kinase | ATP + Fructoselysine => ADP + Fructoselysine Phosphate + H+ | cytosol | - | k141_695_205 | -
Glycerol-2-phosphate phosphatase | Glycerol 2-phosphate + H2O => Glycerol + Phosphate | cytosol | 3.1.3.19 | k141_550_269 | -
Glycerol 2-phosphate phosphatase (periplasmic) | Glycerol 2-phosphate + H2O => Glycerol + Phosphate | periplasm | 3.1.3.19 | k141_1320_120 or k141_925_81 | -
Galactarate dehydratase | D-Galactarate => 5-Dehydro-4-deoxy-D-glucarate + H2O | cytosol | 4.2.1.42 | k141_1206_42 or k141_972_133 | -
5-dehydro-4-deoxyglucarate aldolase | 5-Dehydro-4-deoxy-D-glucarate => 2-Hydroxy-3-oxopropanoate + Pyruvate | cytosol | 4.1.2.20 | k141_972_131 | -
Hydroxypyruvate isomerase | Hydroxypyruvate <=> 2-Hydroxy-3-oxopropanoate | cytosol | 5.3.1.22 | k141_452_7 or k141_695_238 | -
Tartronate semialdehyde reductase | 2-Hydroxy-3-oxopropanoate + H+ + NADH <=> (R)-Glycerate + NAD+ | cytosol | 1.1.1.60 | k141_452_8 or k141_972_130 | -
L-galactonate oxidoreductase | L-Galactonate + NAD+ => H+ + NADH + D-Tagaturonate | cytosol | 1.1.1. | k141_231_11 | -
Glucuronate isomerase (D-galacturonate) | D-Galacturonate <=> D-Tagaturonate | cytosol | 5.3.1.12 | k141_972_104 | -
Tagaturonate reductase | D-Altronate + NAD+ <=> H+ + NADH + D-Tagaturonate | cytosol | 1.1.1.58 | k141_1206_19 | -
Galactonate dehydratase | D-Galactonate => 2-Dehydro-3-deoxy-D-galactonate + H2O | cytosol | 4.2.1.140, 4.2.1.6 | k141_203_161 | -
2-dehydro-3-deoxygalactonokinase | 2-Dehydro-3-deoxy-D-galactonate + ATP => 2-Dehydro-3-deoxy-D-galactonate 6-phosphate + ADP + H+ | cytosol | 2.7.1.178, 2.7.1.58 | k141_203_163 | -
Aldose-1-epimerase | Beta D-Galactose => D-Galactose | periplasm | 5.1.3.3 | k141_1592_187 | -
A-galactosidase (melibiose) | H2O + Melibiose => D-Galactose + D-Glucose | cytosol | 3.2.1.22 | k141_1320_101 or k141_1457_2 or k141_225_1 or k141_813_1 or k141_925_9 | -
Galactokinase | ATP + D-Galactose <=> ADP + Alpha-D-Galactose 1-phosphate + H+ | cytosol | 2.7.1.6 | k141_1192_2 or k141_1592_186 or k141_770_183 | -
Glucarate dehydratase | D-Glucarate => 5-Dehydro-4-deoxy-D-glucarate + H2O | cytosol | 4.2.1.40 | k141_695_189 or k141_695_190 | -
Galactitol-1-phosphate dehydrogenase | Galactitol 1-phosphate + NAD+ <=> H+ + NADH + D-Tagatose 6-phosphate | cytosol | 1.1.1.251 | k141_1206_41 or k141_203_79 or k141_770_144 or k141_925_101 | -
Phosphofructokinase | ATP + D-Tagatose 6-phosphate => ADP + H+ + D-Tagatose 1,6-biphosphate | cytosol | 2.7.1.11, 2.7.1.144, 2.7.1.56 | k141_1206_226 or k141_685_61 or k141_770_140 or k141_896_9 or k141_997_1 | -
3-phosphohydroxypyruvate phosphatase | 3-Phosphohydroxypyruvate + H2O => Hydroxypyruvate + Phosphate | cytosol | - | k141_1206_310 | -
Hydroxypyruvate reductase (NADH) | H+ + Hydroxypyruvate + NADH => (R)-Glycerate + NAD+ | cytosol | 1.1.1.26, 1.1.1.29, 1.1.1.81 | k141_203_16 or k141_350_1 or k141_368_478 or k141_368_7 or k141_695_139 or k141_695_57 | -
Hydroxypyruvate reductase (NADPH) | H+ + Hydroxypyruvate + NADPH => (R)-Glycerate + NADP+ | cytosol | 1.1.1.79, 1.1.1.81 | k141_203_16 or k141_368_478 or k141_695_57 | -
Ketoinositol reductase | 2-Inosose + H+ + NADPH => Myo-Inositol + NADP+ | cytosol | - | k141_1107_5 or k141_1431_1 | -
B-galactosidase | H2O + Lactose => D-Galactose + D-Glucose | cytosol | 3.2.1.108, 3.2.1.23 | k141_1320_149 or k141_770_101 | -
B-galactosidase | H2O + Lactose => D-Galactose + D-Glucose | periplasm | 3.2.1.108, 3.2.1.23 | k141_2_2 or k141_770_101 | -
Lyxose isomerase | L-Lyxose => L-Xylulose | cytosol | 5.3.1.- | k141_685_48 | -
L-xylulokinase | ATP + L-Xylulose => ADP + H+ + L-Xylulose 5-phosphate | cytosol | 2.7.1.53 | k141_1531_97 or k141_203_44 | -
Malate decarboxylating oxidoreductase (decarboxylating) | D-Malate + NAD+ => CO2 + NADH + Pyruvate | cytosol | 1.1.1.83 | k141_1206_300 or k141_1531_112 | -
Mannonate oxidoreductase | D-Mannonate + NAD+ <=> D-Fructuronate + H+ + NADH | cytosol | 1.1.1.57 | k141_1206_39 or k141_231_46 | -
Glucuronate isomerase (D-glucuronate) | D-Glucuronate <=> D-Fructuronate | cytosol | 5.3.1.12 | k141_972_104 | -
2-O-alpha-mannosyl-6-phosphate-D-glycerate hydrolase | H2O + 2(alpha-D-Mannosyl-6-phosphate)-D-glycerate => (R)-Glycerate + D-Mannose 6-phosphate | cytosol | 3.2.1.170 | k141_1592_206 | -
Mannose 6-phosphate phosphatase | H2O + D-Mannose 6-phosphate => D-Mannose + Phosphate | cytosol | - | k141_1206_230 or k141_1374_60 or k141_1592_122 or k141_203_166 | -
Hexokinase (D-mannose:ATP) | ATP + D-Mannose => ADP + H+ + D-Mannose 6-phosphate | cytosol | 2.7.1.1, 2.7.1.7 | k141_1320_109 or k141_1391_3 or k141_598_3 | -
Phosphomannomutase | D-Mannose 1-phosphate <=> D-Mannose 6-phosphate | cytosol | 5.4.2.8 | k141_102_4 or k141_1472_5 or k141_338_4 or k141_538_1 or k141_770_180 or k141_972_177 | -
1-O-Methyl-Beta-D-glucuronidase | H2O + 1-O-methyl-Beta-D-glucuronate => D-Glucuronate + Methanol | cytosol | - | k141_1206_80 | -
Alcohol dehydrogenase (methanol) | Methanol + NAD+ <=> Formaldehyde + H+ + NADH | cytosol | 1.1.1.244 | k141_1320_137 or k141_203_53 or k141_597_1 | -
D-mannonate hydrolyase | D-Mannonate => 2-Dehydro-3-deoxy-D-gluconate + H2O | cytosol | 4.2.1.8 | k141_231_47 or k141_7_2 | -
2-Oxobutanoate formate lyase | 2-Oxobutanoate + CoA => Formate + Propanoyl-CoA | cytosol | 2.3.1.54 | k141_1592_36 or k141_550_309 or k141_685_97 or (k141_1592_120 and k141_685_97) or (k141_1592_36 and k141_1592_37) or (k141_1592_37 and k141_972_123) or (k141_685_97 and k141_935_2) or (k141_1592_36 and k141_1592_37 and k141_550_309) | -
Formyl-CoA Transferase | Formyl-CoA(4-) + Oxalate <=> Formate + Oxalyl-CoA | cytosol | 2.8.3.16 | k141_550_133 | -
Oxalyl-CoA decarboxylase | H+ + Oxalyl-CoA => CO2 + Formyl-CoA(4-) | cytosol | 4.1.1.8 | k141_550_132 | -
Phosphoglycolate phosphatase | 2-Phosphoglycolate + H2O => Glycolate + Phosphate | cytosol | 3.1.3.18 | k141_1103_1 or k141_229_142 | -
Glycolate oxidase | Glycolate + Ubiquinone-8 => Glyoxylate + Ubiquinol-8 | cytosol | - | k141_648_40 or (k141_648_38 and k141_648_39 and k141_648_40) | -
Glycolate oxidase | Glycolate + Menaquinone 8 => Glyoxylate + Menaquinol 8 | cytosol | - | k141_648_40 or (k141_648_38 and k141_648_39 and k141_648_40) | -
Glycolate oxidase | 2-Demethylmenaquinone 8 + Glycolate => 2-Demethylmenaquinol 8 + Glyoxylate | cytosol | - | k141_648_40 or (k141_648_38 and k141_648_39 and k141_648_40) | -
Phytase (periplasm) | 6 H2O + Myo-Inositol hexakisphosphate => Myo-Inositol + 6 Phosphate | periplasm | - | k141_368_515 | -
Propane-1,2-diol:NADP+ 1-oxidoreductase | H+ + D-Lactaldehyde + NADPH => (R)-Propane-1,2-diol + NADP+ | cytosol | 1.1.1 | k141_1320_161 or k141_1333_2 or k141_972_10 | -
Phenylpropanoate Dioxygenase | H+ + NADH + O2 + Phenylpropanoate => Cis-3-(3-carboxyethyl)-3,5-cyclohexadiene-1,2-diol + NAD+ | cytosol | 1.14.12.19 | - | -
2,3-dihydroxyphenylpropionate dehydrogenase | Cis-3-(3-carboxyethyl)-3,5-cyclohexadiene-1,2-diol + NAD+ => 3-(2,3-Dihydroxyphenyl)propanoate + H+ + NADH | cytosol | 1.3.1.87 | k141_925_128 | -
Ribose 5-phosphate phosphatase | H2O + Alpha-D-Ribose 5-phosphate => Phosphate + D-Ribose | periplasm | - | k141_1320_120 or k141_925_81 | -
L-rhamnose isomerase | L-Rhamnose <=> L-Rhamnulose | cytosol | 5.3.1.14 | k141_685_48 | -
Rhamnulokinase | ATP + L-Rhamnulose => ADP + H+ + L-Rhamnulose 1-phosphate | cytosol | 2.7.1.5 | k141_1204_5 or k141_685_49 | -
Ribulose-5-Phosphate Phosphatase | H2O + D-Ribulose 5-phosphate => Phosphate + D-Ribulose | cytosol | - | k141_550_58 | -
Sucrose hydrolyzing enzyme | H2O + Sucrose => D-Fructose + D-Glucose | cytosol | 2.4.1.10, 2.4.1.4, 2.4.1.9, 3.2.1.10, 3.2.1.20, 3.2.1.26, 3.2.1.48 | k141_1073_14 or k141_695_202 | -
D Tagatose 1 phosphate kinase | ATP + D-Tagatose-1-phosphate => ADP + 3 H+ + D-Tagatose 1,6-biphosphate | cytosol | - | k141_1206_226 | -
L(+)-tartrate dehydratase | L-tartrate => H2O + Oxaloacetate | cytosol | 4.2.1.32 | k141_972_74 and k141_972_75 | -
Taurine dioxygenase | 2-Oxoglutarate + O2 + Taurine => Aminoacetaldehyde + CO2 + H+ + Sulfite + Succinate | cytosol | 1.14.11.17 | k141_1320_132 | -
Alpha,alpha-trehalase (periplasm) | H2O + Trehalose => 2 D-Glucose | periplasm | 3.2.1.28 | k141_368_269 | -
UDP-N-acetyl-D-galactosamine pyrophosphohydrolase (periplasm) | H2O + UDP-N-acetyl-D-galactosamine => N-Acetyl-D-galactosamine 1-phosphate + 2 H+ + UMP | periplasm | 3.6.1.45 | k141_1320_24 | -
N-acetyl-D-galactosamine 1-phosphatase (periplasm) | N-Acetyl-D-galactosamine 1-phosphate + H2O => N-Acetyl-D-galactosamine + Phosphate | periplasm | 3.1.3.10 | - | -
UDP-N-acetyl-D-glucosamine pyrophosphohydrolase (periplasm) | H2O + UDP-N-acetyl-D-glucosamine => N-Acetyl-D-glucosamine 1-phosphate + 2 H+ + UMP | periplasm | 3.6.1.45 | k141_1320_24 | -
UDPgalactose pyrophosphohydrolase | H2O + UDPgalactose => Alpha-D-Galactose 1-phosphate + 2 H+ + UMP | periplasm | 3.6.1.45 | k141_1320_24 | -
D-galactose 1-phosphatase | Alpha-D-Galactose 1-phosphate + H2O => D-Galactose + Phosphate | periplasm | 3.1.3.94 | k141_368_502 | -
UDPglucose pyrophosphohydrolase | H2O + UDPglucose => D-Glucose 1-phosphate + 2 H+ + UMP | periplasm | 3.6.1.45, 3.6.1.8, 3.6.1.9 | k141_1320_24 | -
UDP-D-glucuronate pyrophosphohydrolase (periplasm) | H2O + UDP-D-glucuronate => D-Glucuronate 1-phosphate + 2 H+ + UMP | periplasm | - | k141_1320_24 | -
Uridine hydrolase | H2O + Uridine => D-Ribose + Uracil | cytosol | 3.2.2.3 | k141_1531_62 or k141_1592_282 or k141_770_73 | -
Acyl-CoA dehydrogenase (pentanoyl-CoA) | FAD + Pentanoyl-CoA <=> FADH2 + Pent-2-enoyl-CoA | cytosol | - | k141_1320_286 or k141_1531_73 or k141_1580_2 | -
Xylose isomerase | D-Xylose <=> D-Xylulose | cytosol | 5.3.1.5 | k141_203_28 | -
Xylulokinase | ATP + D-Xylulose => ADP + H+ + D-Xylulose 5-phosphate | cytosol | 2.7.1.17 | k141_1531_97 or k141_203_27 or k141_983_2 | -
Gamma-glutamyl-gamma aminobutyric acid dehydrogenase | Gamma-glutamyl-gamma-butyraldehyde + H2O + NADP+ <=> Gamma-glutamyl-gamma aminobutyric acid + 2 H+ + NADPH | cytosol | 1.2.1.- | k141_1206_23 | -
Gamma-glutamyl-gamma-aminobutyric acid hydrolase | Gamma-glutamyl-gamma aminobutyric acid + H2O => 4-Aminobutanoate + L-Glutamate | cytosol | 3.5.1.94 | k141_440_1 | -
Gamma glutamyl putrescine synthase | ATP + L-Glutamate + Putrescine => ADP + Gamma-glutamyl-putrescine + H+ + Phosphate | cytosol | 6.3.1.11 | - | -
Gamma glutamyl putrescine oxidase | Gamma-glutamyl-putrescine + H2O + O2 => Gamma-glutamyl-gamma-butyraldehyde + Hydrogen peroxide + Ammonium | cytosol | - | k141_214_1 | -